Biotin metabolism in Lachnospiraceae bacterium UBA2886
Subsystem of 1952006.0 (lanl/friendlyNets), a genome-scale metabolic model of Lachnospiraceae bacterium UBA2886. It holds 6 reactions and 1 gene.
The model file names no subsystems; reactions are grouped by the subsystem or pathway that their identifiers have in BiGG, VMH, KEGG or MetaCyc, so a group may be only a fragment of its pathway.

1. Biotin:CoA ligase (AMP-forming) (rxn00792_c0), EC 6.2.1.11, 6.3.4.10, 6.3.4.11
   BIOT + ATP → PPi + Biotinyl-5-AMP  (cytosol)
   Genes: MCX4269648.1

2. Biotinyl-5'-AMP:apo-[carboxylase] ligase (AMP-forming) (rxn06864_c0), EC 6.3.4.10, 6.3.4.11, 6.3.4.15
   Biotinyl-5-AMP + Apo-[carboxylase] ⇌ AMP + H+ + Holo-[carboxylase]  (cytosol)
   Genes: MCX4269648.1

3. pimelyl-[acyl-carrier protein] methyl ester hydrolase (rxn16573_c0), EC 3.1.1.85
   O-[S-(6-methoxycarbonylhexanoyl)pantetheine-4'-phosphoryl]-L-serine(1-) residue + H2O → 7-Hydroxy-7-oxoheptanoyl-[acyl-carrier protein] + Methanol  (cytosol)

4. RXN-11484 (rxn21864_c0), EC 2.3.1.47
   L-Alanine + H+ + 7-Hydroxy-7-oxoheptanoyl-[acyl-carrier protein] → CO2 + 8-Amino-7-oxononanoate + ACP  (cytosol)

5. S-Adenosyl-L-methionine:8-amino-7-oxononanoate aminotransferase (rxn02312_c0), EC 2.6.1.62
   8-Amino-7-oxononanoate + S-Adenosyl-L-methionine → 7-8-Diaminononanoate + S-Adenosyl-4-methylthio-2-oxobutanoate  (cytosol)

6. 7,8-Diaminononanoate:carbon-dioxide cyclo-ligase (rxn02277_c0), EC 6.3.3.3
   ATP + CO2 + 7-8-Diaminononanoate → Dethiobiotin + ADP + Phosphate + 3 H+  (cytosol)